bin35.mdl (vicru93/Community-scale-metabolic-modelling-in-AD): Glycolysis / Gluconeogenesis
Organism: an organism or community that the file does not name
16 reactions and 41 genes.
The model file names no subsystems; reactions are grouped by the subsystem or pathway that their identifiers have in BiGG, VMH, KEGG or MetaCyc, so a group may be only a fragment of its pathway.

reaction | equation | compartment | EC | gene rule | PMID
D-Glyceraldehyde-3-phosphate:NAD+ oxidoreductase(phosphorylating) | NAD + Phosphate + Glyceraldehyde3-phosphate <-> NADH + H+ + 1,3-Bisphospho-D-glycerate | cytosol | 1.2.1.59, 1.2.1.12 | bin35.fa_assembly.RAST.CDS.374 and bin35.fa_assembly.RAST.CDS.374_mRNA and bin35.fa_assembly.RAST.CDS.1847_mRNA and bin35.fa_assembly.RAST.CDS.1847 | -
ATP:3-phospho-D-glycerate 1-phosphotransferase | ATP + 3-Phosphoglycerate <-> ADP + 1,3-Bisphospho-D-glycerate | cytosol | 2.7.2.3 | bin35.fa_assembly.RAST.CDS.1329_mRNA and bin35.fa_assembly.RAST.CDS.1329 | -
GTP:oxaloacetate carboxy-lyase (adding GTP;phosphoenolpyruvate-forming) | Oxaloacetate + GTP -> CO2 + GDP + Phosphoenolpyruvate | cytosol | 4.1.1.32 | bin35.fa_assembly.RAST.CDS.1420 and bin35.fa_assembly.RAST.CDS.1420_mRNA | -
2-phospho-D-glycerate hydro-lyase (phosphoenolpyruvate-forming) | 2-Phospho-D-glycerate <-> H2O + Phosphoenolpyruvate | cytosol | 4.2.1.11 | bin35.fa_assembly.RAST.CDS.1002_mRNA and bin35.fa_assembly.RAST.CDS.1002 | -
D-glyceraldehyde-3-phosphate aldose-ketose-isomerase | Glyceraldehyde3-phosphate <-> Glycerone-phosphate | cytosol | 5.3.1.1 | bin35.fa_assembly.RAST.CDS.1328 and bin35.fa_assembly.RAST.CDS.1328_mRNA | -
glycogen synthase (ADPGlc) | ADPglucose + glycogen(n-1) <-> ADP + Glycogen | cytosol | 2.4.1.21 | bin35.fa_assembly.RAST.CDS.1718_mRNA and bin35.fa_assembly.RAST.CDS.1718 | -
2-Phospho-D-glycerate 2,3-phosphomutase | 2-Phospho-D-glycerate <-> 3-Phosphoglycerate | cytosol | 5.4.2.11, 5.4.2.12, 5.4.2.1 | bin35.fa_assembly.RAST.CDS.1327_mRNA and bin35.fa_assembly.RAST.CDS.1327 | -
Ethanol:NAD+ oxidoreductase | NAD + Ethanol <-> NADH + H+ + Acetaldehyde | cytosol | 1.1.1.1, 1.1.1.71 | bin35.fa_assembly.RAST.CDS.412_mRNA and bin35.fa_assembly.RAST.CDS.412 | -
6-phospho-beta-glucosidase | H2O + Salicin-6P -> D-glucose-6-phosphate + Saligenin | cytosol | - | bin35.fa_assembly.RAST.CDS.1709 and bin35.fa_assembly.RAST.CDS.1709_mRNA | -
D-glucose-6-phosphate aldose-ketose-isomerase | D-glucose-6-phosphate <-> D-fructose-6-phosphate | cytosol | 5.3.1.9 | bin35.fa_assembly.RAST.CDS.2032_mRNA and bin35.fa_assembly.RAST.CDS.2032 | -
pyruvate:thiamin diphosphate acetaldehydetransferase (decarboxylating) | Pyruvate + TPP + H+ -> CO2 + 2-Hydroxyethyl-ThPP | cytosol | 1.2.4.1, 2.2.1.6, 4.1.1.1 | (bin35.fa_assembly.RAST.CDS.1204 and bin35.fa_assembly.RAST.CDS.1204_mRNA) or (bin35.fa_assembly.RAST.CDS.1671_mRNA and bin35.fa_assembly.RAST.CDS.1205_mRNA and bin35.fa_assembly.RAST.CDS.1671 and bin35.fa_assembly.RAST.CDS.1205) | -
Acetate:CoA ligase (AMP-forming) | ATP + CoA + Acetate -> PPi + AMP + Acetyl-CoA + H+ | cytosol | 6.2.1.1 | bin35.fa_assembly.RAST.CDS.1096_mRNA and bin35.fa_assembly.RAST.CDS.1782_mRNA and bin35.fa_assembly.RAST.CDS.1096 and bin35.fa_assembly.RAST.CDS.1782 | -
Dihydrolipoamide:NAD+ oxidoreductase | NAD + Dihydrolipoamide <-> NADH + H+ + Lipoamide | cytosol | 1.8.1.4 | bin35.fa_assembly.RAST.CDS.2291 and bin35.fa_assembly.RAST.CDS.2291_mRNA | -
D-glucose 1-epimerase | D-Glucose <-> beta-D-Glucose | cytosol | 5.1.3.3 | bin35.fa_assembly.RAST.CDS.1372_mRNA and bin35.fa_assembly.RAST.CDS.1372 | -
pyruvate:ferredoxin 2-oxidoreductase (CoA-acetylating) | CoA + Pyruvate + 2 Oxidizedferredoxin -> CO2 + Acetyl-CoA + H+ + 2 Reducedferredoxin | cytosol | 1.2.7.-, 1.2.7.1 | bin35.fa_assembly.RAST.CDS.1780 or bin35.fa_assembly.RAST.CDS.1779 or bin35.fa_assembly.RAST.CDS.1778 | -
ATP:alpha-D-glucose 6-phosphotransferase | ATP + ALPHA-D-GLUCOSE <-> ADP + H+ + 6-O-phosphonato-alpha-D-glucopyranose | cytosol | 2.7.1.2, 2.7.1.1 | bin35.fa_assembly.RAST.CDS.2072_mRNA and bin35.fa_assembly.RAST.CDS.2072 | -

Genes: bin35.fa_assembly.RAST.CDS.374, bin35.fa_assembly.RAST.CDS.374_mRNA, bin35.fa_assembly.RAST.CDS.1847_mRNA, bin35.fa_assembly.RAST.CDS.1847, bin35.fa_assembly.RAST.CDS.1420, bin35.fa_assembly.RAST.CDS.1420_mRNA, bin35.fa_assembly.RAST.CDS.1328, bin35.fa_assembly.RAST.CDS.1328_mRNA, bin35.fa_assembly.RAST.CDS.1718_mRNA, bin35.fa_assembly.RAST.CDS.1718, bin35.fa_assembly.RAST.CDS.1329_mRNA, bin35.fa_assembly.RAST.CDS.1329, bin35.fa_assembly.RAST.CDS.1327_mRNA, bin35.fa_assembly.RAST.CDS.1327, bin35.fa_assembly.RAST.CDS.412_mRNA, bin35.fa_assembly.RAST.CDS.412, bin35.fa_assembly.RAST.CDS.1709, bin35.fa_assembly.RAST.CDS.1709_mRNA, bin35.fa_assembly.RAST.CDS.1204, bin35.fa_assembly.RAST.CDS.1204_mRNA, bin35.fa_assembly.RAST.CDS.1671_mRNA, bin35.fa_assembly.RAST.CDS.1205_mRNA, bin35.fa_assembly.RAST.CDS.1671, bin35.fa_assembly.RAST.CDS.1205, bin35.fa_assembly.RAST.CDS.1002_mRNA, bin35.fa_assembly.RAST.CDS.1002, bin35.fa_assembly.RAST.CDS.1096_mRNA, bin35.fa_assembly.RAST.CDS.1782_mRNA, bin35.fa_assembly.RAST.CDS.1096, bin35.fa_assembly.RAST.CDS.1782, bin35.fa_assembly.RAST.CDS.2032_mRNA, bin35.fa_assembly.RAST.CDS.2032, bin35.fa_assembly.RAST.CDS.2291, bin35.fa_assembly.RAST.CDS.2291_mRNA, bin35.fa_assembly.RAST.CDS.1372_mRNA, bin35.fa_assembly.RAST.CDS.1372, bin35.fa_assembly.RAST.CDS.1780, bin35.fa_assembly.RAST.CDS.1779, bin35.fa_assembly.RAST.CDS.1778, bin35.fa_assembly.RAST.CDS.2072_mRNA, bin35.fa_assembly.RAST.CDS.2072